Nucleotide interconversion in Staphylococcus xylosus DMB3-Bh1
Subsystem of AGORA 1.03 Staphylococcus xylosus DMB3-Bh1, a genome-scale metabolic model of Staphylococcus xylosus DMB3-Bh1. It holds 62 reactions and 34 genes.

1. 2,3-Cyclic UMP 3-nucleotidohydrolase
   2,3-cyclic UMP(1-) + H2O -> 3-UMP(2-) + H+  (cytosol)
   Genes: g.245259.CDS.1700

2. 2,3-Cyclic CMP 3-nucleotidohydrolase
   2,3-Cyclic CMP + H2O -> 3-cmp + H+  (cytosol)
   Genes: g.245259.CDS.1700

3. 2,3-Cyclic AMP 3-nucleotidohydrolase
   2,3-Cyclic AMP + H2O -> 3-AMP(2-) + H+  (cytosol)
   Genes: g.245259.CDS.1700

4. 2,3-Cyclic GMP 3-nucleotidohydrolase
   2,3-Cyclic GMP + H2O -> 3-GMP + H+  (cytosol)
   Genes: g.245259.CDS.1700

5. deoxycytidine kinase
   ATP + Deoxycytidine <-> ADP + dCMP + H+  (cytosol)

6. Cytidylate Kinase (dCMP), EC 2.7.4.13, 2.7.4.14, 2.7.4.25
   ATP + dCMP <-> ADP + dCDP  (cytosol)
   Genes: g.245259.CDS.1964

7. Nucleoside-Diphosphate Kinase (ATP:dCDP), EC 2.7.4.6
   ATP + dCDP <-> ADP + dCTP  (cytosol)
   Genes: g.245259.CDS.1588

8. Adenylate Kinase, EC 2.7.4.3
   AMP + ATP <-> 2 ADP  (cytosol)
   Genes: g.245259.CDS.482

9. Adenylate Cyclase, EC 4.6.1.1
   ATP -> 3,5-cyclic AMP(1-) + Diphosphate  (cytosol)
   Genes: g.245259.CDS.1716 or g.245259.CDS.1716

10. Adenosine Kinase, EC 2.7.1.20, 2.7.1.74
   Adenosine + ATP -> ADP + AMP + H+  (cytosol)
   Genes: g.245259.CDS.1957

11. ADPribose Diphosphatase, EC 3.6.1.13
   ADPribose + H2O -> AMP + 2 H+ + alpha-D-Ribose 5-phosphate  (cytosol)
   Genes: g.245259.CDS.1378

12. 3, 5-Bisphosphate Nucleotidase, EC 3.1.3.7, 3.1.3.97
   H2O + adenosine 3,5-bismonophosphate(4-) -> AMP + phosphate  (cytosol)
   Genes: unknown gene

13. ATPcytidine 5-Phosphotransferase, EC 2.7.1.213, 2.7.1.48
   ATP + Cytidine -> ADP + CMP + H+  (cytosol)
   Genes: g.245259.CDS.1300

14. cytidine kinase (GTP), EC 2.7.1.213, 2.7.1.48
   Cytidine + GTP -> CMP + GDP + H+  (cytosol)
   Genes: g.245259.CDS.1300

15. Cytidylate Kinase (CMP), EC 2.7.4.14, 2.7.4.25
   ATP + CMP <-> ADP + CDP  (cytosol)
   Genes: g.245259.CDS.1964

16. Nucleoside-Diphosphate Kinase (ATP:CDP), EC 2.7.4.6
   ATP + CDP <-> ADP + CTP  (cytosol)
   Genes: g.245259.CDS.1588

17. ribonucleoside-triphosphate reductase (CTP), EC 1.17.4.2
   CTP + Reduced thioredoxin -> dCTP + H2O + Oxidized thioredoxin  (cytosol)
   Genes: g.245259.CDS.421

18. Ribonucleoside-Diphosphate Reductase (CDP), EC 1.17.4.1
   CDP + Reduced thioredoxin -> dCDP + H2O + Oxidized thioredoxin  (cytosol)
   Genes: g.245259.CDS.1504 and g.245259.CDS.1821 and g.245259.CDS.1946

19. Deoxyadenosine Deaminase, EC 3.5.4.4
   2-deoxyadenosine + H2O + H+ -> Deoxyinosine + Ammonium  (cytosol)
   Genes: g.245259.CDS.2289

20. Deoxyadenosine Kinase, EC 2.7.1.145, 2.7.1.74, 2.7.1.76
   ATP + 2-deoxyadenosine -> ADP + dAMP(2-) + H+  (cytosol)
   Genes: (g.245259.CDS.2409 or g.245259.CDS.2293) and (g.245259.CDS.2293 or g.245259.CDS.2409)

21. ATP:AMP Phosphotransferase Ec:2.7.4.11
   ATP + dAMP(2-) <-> ADP + dADP  (cytosol)
   Genes: g.245259.CDS.482

22. guanylate kinase (GMPdATP), EC 2.7.4.8
   dATP + GMP <-> dADP + GDP  (cytosol)
   Genes: g.245259.CDS.1258

23. Nucleoside-Diphosphate Kinase (ATP:dADP), EC 2.7.4.6
   ATP + dADP <-> ADP + dATP  (cytosol)
   Genes: g.245259.CDS.1588

24. Deoxyuridine Kinase (ATP:Deoxyuridine), EC 2.7.1.145, 2.7.1.21
   ATP + Deoxyuridine -> ADP + dUMP + H+  (cytosol)
   Genes: g.245259.CDS.674

25. Thymidylate Synthase, EC 2.1.1.45
   dUMP + 5,10-Methylenetetrahydrofolate -> 7,8-Dihydrofolate + dTMP  (cytosol)
   Genes: g.245259.CDS.1338

26. DTMP Kinase, EC 2.7.4.12, 2.7.4.13, 2.7.4.9
   ATP + dTMP -> ADP + dTDP  (cytosol)
   Genes: g.245259.CDS.2454

27. Nucleoside-Diphosphate Kinase (ATP:dTDP), EC 2.7.4.6
   ATP + dTDP <-> ADP + dTTP  (cytosol)
   Genes: g.245259.CDS.1588

28. ATP:dUMP Phosphotransferase
   ATP + dUMP <-> ADP + dUDP  (cytosol)
   Genes: g.245259.CDS.1258

29. Nucleoside-Diphosphate Kinase (ATP:dUDP), EC 2.7.4.6
   ATP + dUDP <-> ADP + dUTP  (cytosol)
   Genes: g.245259.CDS.1588

30. Deoxyuridine Phosphorylase, EC 2.4.2.1, 2.4.2.2, 2.4.2.3
   Deoxyuridine + phosphate <-> 2-Deoxy-D-ribose 1-phosphate + uracil  (cytosol)
   Genes: g.245259.CDS.20 or g.245259.CDS.817

31. Guanosine ribohydrolase, EC 3.2.2.1, 3.2.2.8
   Guanosine + H2O -> Guanine + D-ribose  (cytosol)
   Genes: g.245259.CDS.1729 or g.245259.CDS.154 or g.245259.CDS.742

32. Inosine hydrolase, EC 3.2.2.1, 3.2.2.2, 3.2.2.8
   H2O + Inosine -> Hypoxanthine + D-ribose  (cytosol)
   Genes: g.245259.CDS.154 or g.245259.CDS.1729 or g.245259.CDS.742

33. Nucleoside-Diphosphate Kinase (ATP:GDP), EC 2.7.4.6
   ATP + GDP <-> ADP + GTP  (cytosol)
   Genes: g.245259.CDS.1588

34. Nucleoside-Diphosphate Kinase (ATP:UDP), EC 2.7.4.6
   ATP + UDP <-> ADP + UTP  (cytosol)
   Genes: g.245259.CDS.1588

35. CTP Synthase (NH3), EC 6.3.4.2
   ATP + Ammonium + UTP -> ADP + CTP + 2 H+ + phosphate  (cytosol)
   Genes: g.245259.CDS.869 or g.245259.CDS.1719

36. UTPcytidine 5-phosphotransferase
   Cytidine + UTP -> CMP + H+ + UDP  (cytosol)
   Genes: g.245259.CDS.1300

37. ribonucleoside-triphosphate reductase (UTP), EC 1.17.4.2
   Reduced thioredoxin + UTP -> dUTP + H2O + Oxidized thioredoxin  (cytosol)
   Genes: g.245259.CDS.421

38. Purine-Nucleoside Phosphorylase (Adenosine), EC 2.4.2.1
   Adenosine + phosphate <-> Adenine + alpha-D-Ribose 1-phosphate  (cytosol)
   Genes: g.245259.CDS.20

39. Purine-Nucleoside Phosphorylase (Xanthosine), EC 2.4.2.-, 2.4.2.1
   phosphate + xanthosine <-> alpha-D-Ribose 1-phosphate + Xanthine  (cytosol)
   Genes: g.245259.CDS.20

40. Ribonucleoside-Diphosphate Reductase (ADP), EC 1.17.4.1
   ADP + Reduced thioredoxin -> dADP + H2O + Oxidized thioredoxin  (cytosol)
   Genes: g.245259.CDS.1946 and g.245259.CDS.1821 and g.245259.CDS.1504

41. Ribonucleoside-Diphosphate Reductase (GDP), EC 1.17.4.1
   GDP + Reduced thioredoxin -> dGDP + H2O + Oxidized thioredoxin  (cytosol)
   Genes: g.245259.CDS.1504 and g.245259.CDS.1946 and g.245259.CDS.1821

42. Deoxyguanylate Kinase (dGMP:ATP), EC 2.7.4.12, 2.7.4.13, 2.7.4.8
   ATP + dGMP <-> ADP + dGDP  (cytosol)
   Genes: g.245259.CDS.1258 or g.245259.CDS.1258

43. Nucleoside-Diphosphate Kinase (ATP:dGDP), EC 2.7.4.6
   ATP + dGDP <-> ADP + dGTP  (cytosol)
   Genes: g.245259.CDS.1588

44. Nucleoside triphosphate tripolyhydrolase, EC 3.1.5.1
   dGTP + H2O -> Deoxyguanosine + triphosphate(5-)  (cytosol)
   Genes: g.245259.CDS.2286

45. ATP:Deoxyguanosine 5-Phosphotransferase
   ATP + Deoxyguanosine -> ADP + dGMP + H+  (cytosol)
   Genes: ((g.245259.CDS.2409 or g.245259.CDS.2293) and (g.245259.CDS.2293 or g.245259.CDS.2409)) or (g.245259.CDS.2409 or g.245259.CDS.2293)

46. adenylate kinase (Inorganic triphosphate), EC 2.7.4.3
   AMP + triphosphate(5-) <-> ADP + Diphosphate  (cytosol)
   Genes: g.245259.CDS.482

47. Ribonucleoside-Diphosphate Reductase (UDP), EC 1.17.4.1
   Reduced thioredoxin + UDP -> dUDP + H2O + Oxidized thioredoxin  (cytosol)
   Genes: g.245259.CDS.1504 and g.245259.CDS.1821 and g.245259.CDS.1946

48. ribonucleoside-triphosphate reductase (ATP), EC 1.17.4.2
   ATP + Reduced thioredoxin -> dATP + H2O + Oxidized thioredoxin  (cytosol)
   Genes: g.245259.CDS.421

49. ribonucleoside-triphosphate reductase (GTP), EC 1.17.4.2
   GTP + Reduced thioredoxin -> dGTP + H2O + Oxidized thioredoxin  (cytosol)
   Genes: g.245259.CDS.421

50. Sulfate Adenylyltransferase, EC 2.7.7.4
   ATP + H+ + sulfate -> 5-adenylyl sulfate(2-) + Diphosphate  (cytosol)
   Genes: g.245259.CDS.2466

51. Adenylyl-Sulfate Kinase, EC 2.7.1.25
   5-adenylyl sulfate(2-) + ATP -> ADP + H+ + Phosphoadenosine phosphosulfate  (cytosol)
   Genes: g.245259.CDS.2402

52. Thymidine Kinase (ATP:Thymidine), EC 2.7.1.145, 2.7.1.21
   ATP + Thymidine -> ADP + dTMP + H+  (cytosol)
   Genes: g.245259.CDS.674

53. UMP Kinase, EC 2.7.4.14, 2.7.4.22, 2.7.4.4
   ATP + UMP <-> ADP + UDP  (cytosol)
   Genes: g.245259.CDS.482 or g.245259.CDS.1258

54. Guanosine Aminohydrolase, EC 3.5.4.15
   Guanosine + H2O + H+ <-> Ammonium + xanthosine  (cytosol)
   Genes: g.245259.CDS.79

55. Xanthosine hydrolase, EC 3.2.2.1
   H2O + xanthosine -> D-ribose + Xanthine  (cytosol)
   Genes: g.245259.CDS.742 or g.245259.CDS.1729 or g.245259.CDS.154

56. Adenylosuccinate Synthase, EC 6.3.4.4
   L-aspartate(1-) + GTP + IMP -> N6-(1,2-Dicarboxyethyl)-AMP + GDP + 2 H+ + phosphate  (cytosol)
   Genes: g.245259.CDS.941

57. ITPcytidine 5-phosphotransferase
   Cytidine + ITP(3-) -> CMP + H+ + IDP(3-)  (cytosol)
   Genes: g.245259.CDS.1964

58. Nucleoside-Diphosphate Kinase (ATP:IDP), EC 2.7.4.6
   ATP + IDP(3-) <-> ADP + ITP(3-)  (cytosol)
   Genes: g.245259.CDS.1588

59. Guanylate Kinase (GMP:ATP), EC 2.7.4.8
   ATP + GMP <-> ADP + GDP  (cytosol)
   Genes: g.245259.CDS.1258 or g.245259.CDS.1258

60. GMP Reductase, EC 1.7.1.7
   GMP + 2 H+ + NADPH -> IMP + NADP+ + Ammonium  (cytosol)
   Genes: g.245259.CDS.1394

61. IMP Dehydrogenase, EC 1.1.1.205
   H2O + IMP + NAD+ -> H+ + NADH + Xanthosine 5-phosphate  (cytosol)
   Genes: g.245259.CDS.2392

62. GMP Synthase, EC 6.3.5.2
   ATP + L-glutamine + H2O + Xanthosine 5-phosphate -> AMP + L-glutamate(1-) + GMP + 2 H+ + Diphosphate  (cytosol)
   Genes: g.245259.CDS.2159